180332.6 (emmamglass/ProbioticsAndWomensHealth): beta-Alanine metabolism
Organism: Robinsoniella peoriensis
6 reactions and 6 genes.
The model file names no subsystems; reactions are grouped by the subsystem or pathway that their identifiers have in BiGG, VMH, KEGG or MetaCyc, so a group may be only a fragment of its pathway.
Gene identifiers with a prefix, such as ddh:Desde_0807, appear to be sequence matches in KEGG and can belong to other species.

- 3-Aminopropanal + H2O + NAD <=> beta-Alanine + NADH + 2 H+ in the cytosol. 3-aminopropanal:NAD+ oxidoreductase (EC 1.2.1.-, 1.2.1.19, 1.2.1.3), encoded by ddh:Desde_0807 or awo:Awo_c33720.
- Acrylyl-CoA + FADH2 => FAD + Propionyl-CoA in the cytosol. Propanoyl-Coa:(Acceptor) 2,3-Oxidoreductase (EC 1.3.99.3), encoded by dalk:DSCA_58830.
- H+ + Malonyl-CoA => CO2 + Acetyl-CoA in the cytosol. Malonyl-CoA Decarboxylase (EC 4.1.1.9), encoded by sme:SMa0151.
- 3-Oxopropanoate + NAD + CoA <=> NADH + CO2 + Acetyl-CoA in the cytosol. 3-Oxopropanoate:NAD+ oxidoreductase (decarboxylating, (EC 1.2.1.18, 1.2.1.27), encoded by csh:Closa_3966.
- NADP + CoA + 3-Oxopropanoate <=> NADPH + CO2 + Acetyl-CoA in the cytosol. 3-Oxopropanoate:NADP+ oxidoreductase (decarboxylating, (EC 1.2.1.18), encoded by csh:Closa_3966.
- L-Aspartate + H+ => beta-Alanine + CO2 in the cytosol. L-Aspartate 1-Carboxy-Lyase (Beta-Alanine-Forming) (EC 4.1.1.11, 4.1.1.15), encoded by psor:RSJ16_02465.

Genes: ddh:Desde_0807, awo:Awo_c33720, dalk:DSCA_58830, sme:SMa0151, csh:Closa_3966, psor:RSJ16_02465